Path2Models BMID000000142169: Fatty acid elongation
Organism: Corynebacterium ulcerans 0102
7 reactions and 4 genes.
The model assigns no subsystems; reactions are grouped by the KEGG pathway of their KEGG reaction, so a group may be only a fragment of its pathway. Arrows are two-way because the pipeline did not curate directions.

1. (S)-Hydroxyhexanoyl-CoA hydro-lyase (MNXR1866_i), EC 4.2.1.-, 4.2.1.17, 4.2.1.74
   H2O + trans-hex-2-enoyl-CoA <=> (S)-3-hydroxyhexanoyl-CoA  (intracellular)
   Genes: CULC0102_0763

2. (S)-Hydroxyoctanoyl-CoA hydro-lyase (MNXR1867_i), EC 4.2.1.17, 4.2.1.74
   H2O + trans-oct-2-enoyl-CoA <=> (S)-3-hydroxyoctanoyl-CoA  (intracellular)
   Genes: CULC0102_0763

3. (S)-Hydroxydecanoyl-CoA hydro-lyase (MNXR1868_i), EC 4.2.1.17, 4.2.1.74
   H2O + trans-dec-2-enoyl-CoA <=> (S)-3-hydroxydecanoyl-CoA  (intracellular)
   Genes: CULC0102_0763

4. (S)-3-Hydroxydodecanoyl-CoA hydro-lyase (MNXR1869_i), EC 4.2.1.17, 4.2.1.74
   H2O + trans-dodec-2-enoyl-CoA(4-) <=> (S)-3-hydroxylauroyl-CoA  (intracellular)
   Genes: CULC0102_0763

5. (S)-3-Hydroxytetradecanoyl-CoA hydro-lyase (MNXR1870_i), EC 4.2.1.17, 4.2.1.74
   H2O + trans-tetradec-2-enoyl-CoA <=> (S)-3-hydroxytetradecanoyl-CoA  (intracellular)
   Genes: CULC0102_0763

6. (S)-3-Hydroxyhexadecanoyl-CoA hydro-lyase (MNXR1871_i), EC 4.2.1.17, 4.2.1.74
   H2O + (E)-hexadec-2-enoyl-CoA <=> (S)-3-hydroxypalmitoyl-CoA  (intracellular)
   Genes: CULC0102_0763

7. Palmitoyl-CoA hydrolase (MNXR1988_i), EC 3.1.2.2, 3.1.2.22
   H2O + palmitoyl-CoA <=> H(+) + palmitate + CoA  (intracellular)
   Genes: CULC0102_1404 or CULC0102_0349 or CULC0102_1752

Genes: CULC0102_0763, CULC0102_1404, CULC0102_0349, CULC0102_1752